Reactions with no subsystem in an organism or community that the file does not name (part 147 of 494)
Subsystem of ME_matrix_GlcAer_WT (opencobra/cobratoolbox), a genome-scale metabolic model of an organism or community that the file does not name. It holds 61636 reactions.

- 908 H2O + rib_70_elo1_b2283_1_cplx -> 908 EF-G.GDP + 908 EF-Tu.GDP + 79 ala1_tRNA + 18 ala2_tRNA + 63 arg1_tRNA + 38 asn1_tRNA + 55 asp1_tRNA + 16 cysT_tRNA + fmet_tRNA + 33 gln1_tRNA + 10 gln2_tRNA + 57 glu1_tRNA + 64 gly1_tRNA + 5 glyT_tRNA + 6 glyU_tRNA + 1816 H+ + 26 hisR_tRNA + 45 ile1_tRNA + 47 leu1_tRNA + 7 leu2_tRNA + 11 leuU_tRNA + leuW_tRNA + 4 leuZ_tRNA + 31 lys1_tRNA + 22 met1_tRNA + 4545 mg2 + 32 phe1_tRNA + 1816 Phosphate + 33 pro1_tRNA + 3 pro2_tRNA + proL_tRNA + 4 proM_tRNA + rib_70_elo2_b2283_1_cplx + 11 ser1_tRNA + 7 ser2_tRNA + 5 ser3_tRNA + serT_tRNA + 24 serV_tRNA + 22 thr1_tRNA + 5 thr2_tRNA + 10 thr3_tRNA + 6 thrU_tRNA + 12 trpT_tRNA + 29 tyr1_tRNA + 39 val1_tRNA + 15 val2_tRNA + 11 val3_tRNA. tl_elo_b2283_1_rib2, no gene assigned.
- 23634 EF-G.GTP + 2054 EF-Tu.GTP.ala1-tRNA + 468 EF-Tu.GTP.ala2-tRNA + 1638 EF-Tu.GTP.arg1-tRNA + 988 EF-Tu.GTP.asn1-tRNA + 1430 EF-Tu.GTP.asp1-tRNA + 416 EF-Tu.GTP.cysT-tRNA + 858 EF-Tu.GTP.gln1-tRNA + 286 EF-Tu.GTP.gln2-tRNA + 1482 EF-Tu.GTP.glu1-tRNA + 1664 EF-Tu.GTP.gly1-tRNA + 130 EF-Tu.GTP.glyT-tRNA + 156 EF-Tu.GTP.glyU-tRNA + 676 EF-Tu.GTP.hisR-tRNA + 1170 EF-Tu.GTP.ile1-tRNA + 1222 EF-Tu.GTP.leu1-tRNA + 182 EF-Tu.GTP.leu2-tRNA + 286 EF-Tu.GTP.leuU-tRNA + 26 EF-Tu.GTP.leuW-tRNA + 104 EF-Tu.GTP.leuZ-tRNA + 806 EF-Tu.GTP.lys1-tRNA + 572 EF-Tu.GTP.met1-tRNA + 832 EF-Tu.GTP.phe1-tRNA + 858 EF-Tu.GTP.pro1-tRNA + 78 EF-Tu.GTP.pro2-tRNA + 26 EF-Tu.GTP.proL-tRNA + 104 EF-Tu.GTP.proM-tRNA + 286 EF-Tu.GTP.ser1-tRNA + 182 EF-Tu.GTP.ser2-tRNA + 130 EF-Tu.GTP.ser3-tRNA + 26 EF-Tu.GTP.serT-tRNA + 624 EF-Tu.GTP.serV-tRNA + 572 EF-Tu.GTP.thr1-tRNA + 130 EF-Tu.GTP.thr2-tRNA + 260 EF-Tu.GTP.thr3-tRNA + 156 EF-Tu.GTP.thrU-tRNA + 312 EF-Tu.GTP.trpT-tRNA + 754 EF-Tu.GTP.tyr1-tRNA + 1014 EF-Tu.GTP.val1-tRNA + 390 EF-Tu.GTP.val2-tRNA + 286 EF-Tu.GTP.val3-tRNA + 118170 mg2 + rib_ini_b2283_26 -> rib_70_elo1_b2283_26_cplx. tl_elo_b2283_26_rib1, no gene assigned.
- 23608 H2O + rib_70_elo1_b2283_26_cplx -> 23608 EF-G.GDP + 23608 EF-Tu.GDP + 2054 ala1_tRNA + 468 ala2_tRNA + 1638 arg1_tRNA + 988 asn1_tRNA + 1430 asp1_tRNA + 416 cysT_tRNA + 26 fmet_tRNA + 858 gln1_tRNA + 260 gln2_tRNA + 1482 glu1_tRNA + 1664 gly1_tRNA + 130 glyT_tRNA + 156 glyU_tRNA + 47216 H+ + 676 hisR_tRNA + 1170 ile1_tRNA + 1222 leu1_tRNA + 182 leu2_tRNA + 286 leuU_tRNA + 26 leuW_tRNA + 104 leuZ_tRNA + 806 lys1_tRNA + 572 met1_tRNA + 118170 mg2 + 832 phe1_tRNA + 47216 Phosphate + 858 pro1_tRNA + 78 pro2_tRNA + 26 proL_tRNA + 104 proM_tRNA + rib_70_elo2_b2283_26_cplx + 286 ser1_tRNA + 182 ser2_tRNA + 130 ser3_tRNA + 26 serT_tRNA + 624 serV_tRNA + 572 thr1_tRNA + 130 thr2_tRNA + 260 thr3_tRNA + 156 thrU_tRNA + 312 trpT_tRNA + 754 tyr1_tRNA + 1014 val1_tRNA + 390 val2_tRNA + 286 val3_tRNA. tl_elo_b2283_26_rib2, no gene assigned.
- 48177 EF-G.GTP + 4187 EF-Tu.GTP.ala1-tRNA + 954 EF-Tu.GTP.ala2-tRNA + 3339 EF-Tu.GTP.arg1-tRNA + 2014 EF-Tu.GTP.asn1-tRNA + 2915 EF-Tu.GTP.asp1-tRNA + 848 EF-Tu.GTP.cysT-tRNA + 1749 EF-Tu.GTP.gln1-tRNA + 583 EF-Tu.GTP.gln2-tRNA + 3021 EF-Tu.GTP.glu1-tRNA + 3392 EF-Tu.GTP.gly1-tRNA + 265 EF-Tu.GTP.glyT-tRNA + 318 EF-Tu.GTP.glyU-tRNA + 1378 EF-Tu.GTP.hisR-tRNA + 2385 EF-Tu.GTP.ile1-tRNA + 2491 EF-Tu.GTP.leu1-tRNA + 371 EF-Tu.GTP.leu2-tRNA + 583 EF-Tu.GTP.leuU-tRNA + 53 EF-Tu.GTP.leuW-tRNA + 212 EF-Tu.GTP.leuZ-tRNA + 1643 EF-Tu.GTP.lys1-tRNA + 1166 EF-Tu.GTP.met1-tRNA + 1696 EF-Tu.GTP.phe1-tRNA + 1749 EF-Tu.GTP.pro1-tRNA + 159 EF-Tu.GTP.pro2-tRNA + 53 EF-Tu.GTP.proL-tRNA + 212 EF-Tu.GTP.proM-tRNA + 583 EF-Tu.GTP.ser1-tRNA + 371 EF-Tu.GTP.ser2-tRNA + 265 EF-Tu.GTP.ser3-tRNA + 53 EF-Tu.GTP.serT-tRNA + 1272 EF-Tu.GTP.serV-tRNA + 1166 EF-Tu.GTP.thr1-tRNA + 265 EF-Tu.GTP.thr2-tRNA + 530 EF-Tu.GTP.thr3-tRNA + 318 EF-Tu.GTP.thrU-tRNA + 636 EF-Tu.GTP.trpT-tRNA + 1537 EF-Tu.GTP.tyr1-tRNA + 2067 EF-Tu.GTP.val1-tRNA + 795 EF-Tu.GTP.val2-tRNA + 583 EF-Tu.GTP.val3-tRNA + 240885 mg2 + rib_ini_b2283_53 -> rib_70_elo1_b2283_53_cplx. tl_elo_b2283_53_rib1, no gene assigned.
- 48124 H2O + rib_70_elo1_b2283_53_cplx -> 48124 EF-G.GDP + 48124 EF-Tu.GDP + 4187 ala1_tRNA + 954 ala2_tRNA + 3339 arg1_tRNA + 2014 asn1_tRNA + 2915 asp1_tRNA + 848 cysT_tRNA + 53 fmet_tRNA + 1749 gln1_tRNA + 530 gln2_tRNA + 3021 glu1_tRNA + 3392 gly1_tRNA + 265 glyT_tRNA + 318 glyU_tRNA + 96248 H+ + 1378 hisR_tRNA + 2385 ile1_tRNA + 2491 leu1_tRNA + 371 leu2_tRNA + 583 leuU_tRNA + 53 leuW_tRNA + 212 leuZ_tRNA + 1643 lys1_tRNA + 1166 met1_tRNA + 240885 mg2 + 1696 phe1_tRNA + 96248 Phosphate + 1749 pro1_tRNA + 159 pro2_tRNA + 53 proL_tRNA + 212 proM_tRNA + rib_70_elo2_b2283_53_cplx + 583 ser1_tRNA + 371 ser2_tRNA + 265 ser3_tRNA + 53 serT_tRNA + 1272 serV_tRNA + 1166 thr1_tRNA + 265 thr2_tRNA + 530 thr3_tRNA + 318 thrU_tRNA + 636 trpT_tRNA + 1537 tyr1_tRNA + 2067 val1_tRNA + 795 val2_tRNA + 583 val3_tRNA. tl_elo_b2283_53_rib2, no gene assigned.
- 5772 EF-G.GTP + 377 EF-Tu.GTP.ala1-tRNA + 117 EF-Tu.GTP.ala2-tRNA + 351 EF-Tu.GTP.arg1-tRNA + 13 EF-Tu.GTP.argX-tRNA + 260 EF-Tu.GTP.asn1-tRNA + 221 EF-Tu.GTP.asp1-tRNA + 117 EF-Tu.GTP.cysT-tRNA + 104 EF-Tu.GTP.gln1-tRNA + 26 EF-Tu.GTP.gln2-tRNA + 494 EF-Tu.GTP.glu1-tRNA + 481 EF-Tu.GTP.gly1-tRNA + 52 EF-Tu.GTP.glyT-tRNA + 91 EF-Tu.GTP.glyU-tRNA + 91 EF-Tu.GTP.hisR-tRNA + 286 EF-Tu.GTP.ile1-tRNA + 481 EF-Tu.GTP.leu1-tRNA + 26 EF-Tu.GTP.leu2-tRNA + 78 EF-Tu.GTP.leuU-tRNA + 39 EF-Tu.GTP.leuZ-tRNA + 325 EF-Tu.GTP.lys1-tRNA + 143 EF-Tu.GTP.met1-tRNA + 247 EF-Tu.GTP.phe1-tRNA + 234 EF-Tu.GTP.pro1-tRNA + 13 EF-Tu.GTP.pro2-tRNA + 26 EF-Tu.GTP.proL-tRNA + 52 EF-Tu.GTP.proM-tRNA + 78 EF-Tu.GTP.ser1-tRNA + 13 EF-Tu.GTP.ser2-tRNA + 52 EF-Tu.GTP.ser3-tRNA + 104 EF-Tu.GTP.serV-tRNA + 169 EF-Tu.GTP.thr1-tRNA + 52 EF-Tu.GTP.thr2-tRNA + 39 EF-Tu.GTP.thr3-tRNA + 39 EF-Tu.GTP.thrU-tRNA + 130 EF-Tu.GTP.trpT-tRNA + 143 EF-Tu.GTP.tyr1-tRNA + 117 EF-Tu.GTP.val1-tRNA + 39 EF-Tu.GTP.val2-tRNA + 52 EF-Tu.GTP.val3-tRNA + 28860 mg2 + rib_ini_b2284_13 -> rib_70_elo1_b2284_13_cplx. tl_elo_b2284_13_rib1, no gene assigned.
- 5759 H2O + rib_70_elo1_b2284_13_cplx -> 5759 EF-G.GDP + 5759 EF-Tu.GDP + 377 ala1_tRNA + 117 ala2_tRNA + 351 arg1_tRNA + 13 argX_tRNA + 260 asn1_tRNA + 221 asp1_tRNA + 117 cysT_tRNA + 13 fmet_tRNA + 104 gln1_tRNA + 26 gln2_tRNA + 494 glu1_tRNA + 481 gly1_tRNA + 52 glyT_tRNA + 91 glyU_tRNA + 11518 H+ + 91 hisR_tRNA + 286 ile1_tRNA + 481 leu1_tRNA + 26 leu2_tRNA + 78 leuU_tRNA + 39 leuZ_tRNA + 325 lys1_tRNA + 143 met1_tRNA + 28860 mg2 + 247 phe1_tRNA + 11518 Phosphate + 234 pro1_tRNA + 13 pro2_tRNA + 26 proL_tRNA + 52 proM_tRNA + rib_70_elo2_b2284_13_cplx + 78 ser1_tRNA + 13 ser2_tRNA + 52 ser3_tRNA + 104 serV_tRNA + 169 thr1_tRNA + 52 thr2_tRNA + 39 thr3_tRNA + 39 thrU_tRNA + 117 trpT_tRNA + 143 tyr1_tRNA + 117 val1_tRNA + 39 val2_tRNA + 52 val3_tRNA. tl_elo_b2284_13_rib2, no gene assigned.
- 444 EF-G.GTP + 29 EF-Tu.GTP.ala1-tRNA + 9 EF-Tu.GTP.ala2-tRNA + 27 EF-Tu.GTP.arg1-tRNA + EF-Tu.GTP.argX-tRNA + 20 EF-Tu.GTP.asn1-tRNA + 17 EF-Tu.GTP.asp1-tRNA + 9 EF-Tu.GTP.cysT-tRNA + 8 EF-Tu.GTP.gln1-tRNA + 2 EF-Tu.GTP.gln2-tRNA + 38 EF-Tu.GTP.glu1-tRNA + 37 EF-Tu.GTP.gly1-tRNA + 4 EF-Tu.GTP.glyT-tRNA + 7 EF-Tu.GTP.glyU-tRNA + 7 EF-Tu.GTP.hisR-tRNA + 22 EF-Tu.GTP.ile1-tRNA + 37 EF-Tu.GTP.leu1-tRNA + 2 EF-Tu.GTP.leu2-tRNA + 6 EF-Tu.GTP.leuU-tRNA + 3 EF-Tu.GTP.leuZ-tRNA + 25 EF-Tu.GTP.lys1-tRNA + 11 EF-Tu.GTP.met1-tRNA + 19 EF-Tu.GTP.phe1-tRNA + 18 EF-Tu.GTP.pro1-tRNA + EF-Tu.GTP.pro2-tRNA + 2 EF-Tu.GTP.proL-tRNA + 4 EF-Tu.GTP.proM-tRNA + 6 EF-Tu.GTP.ser1-tRNA + EF-Tu.GTP.ser2-tRNA + 4 EF-Tu.GTP.ser3-tRNA + 8 EF-Tu.GTP.serV-tRNA + 13 EF-Tu.GTP.thr1-tRNA + 4 EF-Tu.GTP.thr2-tRNA + 3 EF-Tu.GTP.thr3-tRNA + 3 EF-Tu.GTP.thrU-tRNA + 10 EF-Tu.GTP.trpT-tRNA + 11 EF-Tu.GTP.tyr1-tRNA + 9 EF-Tu.GTP.val1-tRNA + 3 EF-Tu.GTP.val2-tRNA + 4 EF-Tu.GTP.val3-tRNA + 2220 mg2 + rib_ini_b2284_1 -> rib_70_elo1_b2284_1_cplx. tl_elo_b2284_1_rib1, no gene assigned.
- 443 H2O + rib_70_elo1_b2284_1_cplx -> 443 EF-G.GDP + 443 EF-Tu.GDP + 29 ala1_tRNA + 9 ala2_tRNA + 27 arg1_tRNA + argX_tRNA + 20 asn1_tRNA + 17 asp1_tRNA + 9 cysT_tRNA + fmet_tRNA + 8 gln1_tRNA + 2 gln2_tRNA + 38 glu1_tRNA + 37 gly1_tRNA + 4 glyT_tRNA + 7 glyU_tRNA + 886 H+ + 7 hisR_tRNA + 22 ile1_tRNA + 37 leu1_tRNA + 2 leu2_tRNA + 6 leuU_tRNA + 3 leuZ_tRNA + 25 lys1_tRNA + 11 met1_tRNA + 2220 mg2 + 19 phe1_tRNA + 886 Phosphate + 18 pro1_tRNA + pro2_tRNA + 2 proL_tRNA + 4 proM_tRNA + rib_70_elo2_b2284_1_cplx + 6 ser1_tRNA + ser2_tRNA + 4 ser3_tRNA + 8 serV_tRNA + 13 thr1_tRNA + 4 thr2_tRNA + 3 thr3_tRNA + 3 thrU_tRNA + 9 trpT_tRNA + 11 tyr1_tRNA + 9 val1_tRNA + 3 val2_tRNA + 4 val3_tRNA. tl_elo_b2284_1_rib2, no gene assigned.
- 11544 EF-G.GTP + 754 EF-Tu.GTP.ala1-tRNA + 234 EF-Tu.GTP.ala2-tRNA + 702 EF-Tu.GTP.arg1-tRNA + 26 EF-Tu.GTP.argX-tRNA + 520 EF-Tu.GTP.asn1-tRNA + 442 EF-Tu.GTP.asp1-tRNA + 234 EF-Tu.GTP.cysT-tRNA + 208 EF-Tu.GTP.gln1-tRNA + 52 EF-Tu.GTP.gln2-tRNA + 988 EF-Tu.GTP.glu1-tRNA + 962 EF-Tu.GTP.gly1-tRNA + 104 EF-Tu.GTP.glyT-tRNA + 182 EF-Tu.GTP.glyU-tRNA + 182 EF-Tu.GTP.hisR-tRNA + 572 EF-Tu.GTP.ile1-tRNA + 962 EF-Tu.GTP.leu1-tRNA + 52 EF-Tu.GTP.leu2-tRNA + 156 EF-Tu.GTP.leuU-tRNA + 78 EF-Tu.GTP.leuZ-tRNA + 650 EF-Tu.GTP.lys1-tRNA + 286 EF-Tu.GTP.met1-tRNA + 494 EF-Tu.GTP.phe1-tRNA + 468 EF-Tu.GTP.pro1-tRNA + 26 EF-Tu.GTP.pro2-tRNA + 52 EF-Tu.GTP.proL-tRNA + 104 EF-Tu.GTP.proM-tRNA + 156 EF-Tu.GTP.ser1-tRNA + 26 EF-Tu.GTP.ser2-tRNA + 104 EF-Tu.GTP.ser3-tRNA + 208 EF-Tu.GTP.serV-tRNA + 338 EF-Tu.GTP.thr1-tRNA + 104 EF-Tu.GTP.thr2-tRNA + 78 EF-Tu.GTP.thr3-tRNA + 78 EF-Tu.GTP.thrU-tRNA + 260 EF-Tu.GTP.trpT-tRNA + 286 EF-Tu.GTP.tyr1-tRNA + 234 EF-Tu.GTP.val1-tRNA + 78 EF-Tu.GTP.val2-tRNA + 104 EF-Tu.GTP.val3-tRNA + 57720 mg2 + rib_ini_b2284_26 -> rib_70_elo1_b2284_26_cplx. tl_elo_b2284_26_rib1, no gene assigned.
- 11518 H2O + rib_70_elo1_b2284_26_cplx -> 11518 EF-G.GDP + 11518 EF-Tu.GDP + 754 ala1_tRNA + 234 ala2_tRNA + 702 arg1_tRNA + 26 argX_tRNA + 520 asn1_tRNA + 442 asp1_tRNA + 234 cysT_tRNA + 26 fmet_tRNA + 208 gln1_tRNA + 52 gln2_tRNA + 988 glu1_tRNA + 962 gly1_tRNA + 104 glyT_tRNA + 182 glyU_tRNA + 23036 H+ + 182 hisR_tRNA + 572 ile1_tRNA + 962 leu1_tRNA + 52 leu2_tRNA + 156 leuU_tRNA + 78 leuZ_tRNA + 650 lys1_tRNA + 286 met1_tRNA + 57720 mg2 + 494 phe1_tRNA + 23036 Phosphate + 468 pro1_tRNA + 26 pro2_tRNA + 52 proL_tRNA + 104 proM_tRNA + rib_70_elo2_b2284_26_cplx + 156 ser1_tRNA + 26 ser2_tRNA + 104 ser3_tRNA + 208 serV_tRNA + 338 thr1_tRNA + 104 thr2_tRNA + 78 thr3_tRNA + 78 thrU_tRNA + 234 trpT_tRNA + 286 tyr1_tRNA + 234 val1_tRNA + 78 val2_tRNA + 104 val3_tRNA. tl_elo_b2284_26_rib2, no gene assigned.
- 165 EF-G.GTP + 15 EF-Tu.GTP.ala1-tRNA + EF-Tu.GTP.ala2-tRNA + 7 EF-Tu.GTP.arg1-tRNA + EF-Tu.GTP.argX-tRNA + 5 EF-Tu.GTP.asn1-tRNA + 9 EF-Tu.GTP.asp1-tRNA + 5 EF-Tu.GTP.cysT-tRNA + 6 EF-Tu.GTP.gln1-tRNA + 4 EF-Tu.GTP.gln2-tRNA + 15 EF-Tu.GTP.glu1-tRNA + 8 EF-Tu.GTP.gly1-tRNA + 3 EF-Tu.GTP.glyU-tRNA + 9 EF-Tu.GTP.hisR-tRNA + 13 EF-Tu.GTP.ile1-tRNA + 10 EF-Tu.GTP.leu1-tRNA + EF-Tu.GTP.leuU-tRNA + 7 EF-Tu.GTP.lys1-tRNA + 3 EF-Tu.GTP.met1-tRNA + 5 EF-Tu.GTP.phe1-tRNA + 5 EF-Tu.GTP.pro1-tRNA + EF-Tu.GTP.pro2-tRNA + 4 EF-Tu.GTP.proM-tRNA + EF-Tu.GTP.ser1-tRNA + 4 EF-Tu.GTP.serV-tRNA + 2 EF-Tu.GTP.thr1-tRNA + 2 EF-Tu.GTP.thr2-tRNA + 3 EF-Tu.GTP.thr3-tRNA + EF-Tu.GTP.thrU-tRNA + EF-Tu.GTP.trpT-tRNA + 5 EF-Tu.GTP.tyr1-tRNA + 5 EF-Tu.GTP.val1-tRNA + 2 EF-Tu.GTP.val2-tRNA + 2 EF-Tu.GTP.val3-tRNA + 825 mg2 + rib_ini_b2285_1 -> rib_70_elo1_b2285_1_cplx. tl_elo_b2285_1_rib1, no gene assigned.
- 164 H2O + rib_70_elo1_b2285_1_cplx -> 164 EF-G.GDP + 164 EF-Tu.GDP + 15 ala1_tRNA + ala2_tRNA + 7 arg1_tRNA + argX_tRNA + 5 asn1_tRNA + 9 asp1_tRNA + 5 cysT_tRNA + fmet_tRNA + 6 gln1_tRNA + 4 gln2_tRNA + 15 glu1_tRNA + 8 gly1_tRNA + 3 glyU_tRNA + 328 H+ + 9 hisR_tRNA + 13 ile1_tRNA + 10 leu1_tRNA + leuU_tRNA + 6 lys1_tRNA + 3 met1_tRNA + 825 mg2 + 5 phe1_tRNA + 328 Phosphate + 5 pro1_tRNA + pro2_tRNA + 4 proM_tRNA + rib_70_elo2_b2285_1_cplx + ser1_tRNA + 4 serV_tRNA + 2 thr1_tRNA + 2 thr2_tRNA + 3 thr3_tRNA + thrU_tRNA + trpT_tRNA + 5 tyr1_tRNA + 5 val1_tRNA + 2 val2_tRNA + 2 val3_tRNA. tl_elo_b2285_1_rib2, no gene assigned.
- 660 EF-G.GTP + 60 EF-Tu.GTP.ala1-tRNA + 4 EF-Tu.GTP.ala2-tRNA + 28 EF-Tu.GTP.arg1-tRNA + 4 EF-Tu.GTP.argX-tRNA + 20 EF-Tu.GTP.asn1-tRNA + 36 EF-Tu.GTP.asp1-tRNA + 20 EF-Tu.GTP.cysT-tRNA + 24 EF-Tu.GTP.gln1-tRNA + 16 EF-Tu.GTP.gln2-tRNA + 60 EF-Tu.GTP.glu1-tRNA + 32 EF-Tu.GTP.gly1-tRNA + 12 EF-Tu.GTP.glyU-tRNA + 36 EF-Tu.GTP.hisR-tRNA + 52 EF-Tu.GTP.ile1-tRNA + 40 EF-Tu.GTP.leu1-tRNA + 4 EF-Tu.GTP.leuU-tRNA + 28 EF-Tu.GTP.lys1-tRNA + 12 EF-Tu.GTP.met1-tRNA + 20 EF-Tu.GTP.phe1-tRNA + 20 EF-Tu.GTP.pro1-tRNA + 4 EF-Tu.GTP.pro2-tRNA + 16 EF-Tu.GTP.proM-tRNA + 4 EF-Tu.GTP.ser1-tRNA + 16 EF-Tu.GTP.serV-tRNA + 8 EF-Tu.GTP.thr1-tRNA + 8 EF-Tu.GTP.thr2-tRNA + 12 EF-Tu.GTP.thr3-tRNA + 4 EF-Tu.GTP.thrU-tRNA + 4 EF-Tu.GTP.trpT-tRNA + 20 EF-Tu.GTP.tyr1-tRNA + 20 EF-Tu.GTP.val1-tRNA + 8 EF-Tu.GTP.val2-tRNA + 8 EF-Tu.GTP.val3-tRNA + 3300 mg2 + rib_ini_b2285_4 -> rib_70_elo1_b2285_4_cplx. tl_elo_b2285_4_rib1, no gene assigned.
- 656 H2O + rib_70_elo1_b2285_4_cplx -> 656 EF-G.GDP + 656 EF-Tu.GDP + 60 ala1_tRNA + 4 ala2_tRNA + 28 arg1_tRNA + 4 argX_tRNA + 20 asn1_tRNA + 36 asp1_tRNA + 20 cysT_tRNA + 4 fmet_tRNA + 24 gln1_tRNA + 16 gln2_tRNA + 60 glu1_tRNA + 32 gly1_tRNA + 12 glyU_tRNA + 1312 H+ + 36 hisR_tRNA + 52 ile1_tRNA + 40 leu1_tRNA + 4 leuU_tRNA + 24 lys1_tRNA + 12 met1_tRNA + 3300 mg2 + 20 phe1_tRNA + 1312 Phosphate + 20 pro1_tRNA + 4 pro2_tRNA + 16 proM_tRNA + rib_70_elo2_b2285_4_cplx + 4 ser1_tRNA + 16 serV_tRNA + 8 thr1_tRNA + 8 thr2_tRNA + 12 thr3_tRNA + 4 thrU_tRNA + 4 trpT_tRNA + 20 tyr1_tRNA + 20 val1_tRNA + 8 val2_tRNA + 8 val3_tRNA. tl_elo_b2285_4_rib2, no gene assigned.
- 1485 EF-G.GTP + 135 EF-Tu.GTP.ala1-tRNA + 9 EF-Tu.GTP.ala2-tRNA + 63 EF-Tu.GTP.arg1-tRNA + 9 EF-Tu.GTP.argX-tRNA + 45 EF-Tu.GTP.asn1-tRNA + 81 EF-Tu.GTP.asp1-tRNA + 45 EF-Tu.GTP.cysT-tRNA + 54 EF-Tu.GTP.gln1-tRNA + 36 EF-Tu.GTP.gln2-tRNA + 135 EF-Tu.GTP.glu1-tRNA + 72 EF-Tu.GTP.gly1-tRNA + 27 EF-Tu.GTP.glyU-tRNA + 81 EF-Tu.GTP.hisR-tRNA + 117 EF-Tu.GTP.ile1-tRNA + 90 EF-Tu.GTP.leu1-tRNA + 9 EF-Tu.GTP.leuU-tRNA + 63 EF-Tu.GTP.lys1-tRNA + 27 EF-Tu.GTP.met1-tRNA + 45 EF-Tu.GTP.phe1-tRNA + 45 EF-Tu.GTP.pro1-tRNA + 9 EF-Tu.GTP.pro2-tRNA + 36 EF-Tu.GTP.proM-tRNA + 9 EF-Tu.GTP.ser1-tRNA + 36 EF-Tu.GTP.serV-tRNA + 18 EF-Tu.GTP.thr1-tRNA + 18 EF-Tu.GTP.thr2-tRNA + 27 EF-Tu.GTP.thr3-tRNA + 9 EF-Tu.GTP.thrU-tRNA + 9 EF-Tu.GTP.trpT-tRNA + 45 EF-Tu.GTP.tyr1-tRNA + 45 EF-Tu.GTP.val1-tRNA + 18 EF-Tu.GTP.val2-tRNA + 18 EF-Tu.GTP.val3-tRNA + 7425 mg2 + rib_ini_b2285_9 -> rib_70_elo1_b2285_9_cplx. tl_elo_b2285_9_rib1, no gene assigned.
- 1476 H2O + rib_70_elo1_b2285_9_cplx -> 1476 EF-G.GDP + 1476 EF-Tu.GDP + 135 ala1_tRNA + 9 ala2_tRNA + 63 arg1_tRNA + 9 argX_tRNA + 45 asn1_tRNA + 81 asp1_tRNA + 45 cysT_tRNA + 9 fmet_tRNA + 54 gln1_tRNA + 36 gln2_tRNA + 135 glu1_tRNA + 72 gly1_tRNA + 27 glyU_tRNA + 2952 H+ + 81 hisR_tRNA + 117 ile1_tRNA + 90 leu1_tRNA + 9 leuU_tRNA + 54 lys1_tRNA + 27 met1_tRNA + 7425 mg2 + 45 phe1_tRNA + 2952 Phosphate + 45 pro1_tRNA + 9 pro2_tRNA + 36 proM_tRNA + rib_70_elo2_b2285_9_cplx + 9 ser1_tRNA + 36 serV_tRNA + 18 thr1_tRNA + 18 thr2_tRNA + 27 thr3_tRNA + 9 thrU_tRNA + 9 trpT_tRNA + 45 tyr1_tRNA + 45 val1_tRNA + 18 val2_tRNA + 18 val3_tRNA. tl_elo_b2285_9_rib2, no gene assigned.
- 10183 EF-G.GTP + 493 EF-Tu.GTP.ala1-tRNA + 170 EF-Tu.GTP.ala2-tRNA + 731 EF-Tu.GTP.arg1-tRNA + 340 EF-Tu.GTP.asn1-tRNA + 646 EF-Tu.GTP.asp1-tRNA + 68 EF-Tu.GTP.cysT-tRNA + 187 EF-Tu.GTP.gln1-tRNA + 136 EF-Tu.GTP.gln2-tRNA + 680 EF-Tu.GTP.glu1-tRNA + 578 EF-Tu.GTP.gly1-tRNA + 136 EF-Tu.GTP.glyU-tRNA + 323 EF-Tu.GTP.hisR-tRNA + 544 EF-Tu.GTP.ile1-tRNA + 680 EF-Tu.GTP.leu1-tRNA + 34 EF-Tu.GTP.leu2-tRNA + 170 EF-Tu.GTP.leuU-tRNA + 85 EF-Tu.GTP.leuZ-tRNA + 408 EF-Tu.GTP.lys1-tRNA + 357 EF-Tu.GTP.met1-tRNA + 544 EF-Tu.GTP.phe1-tRNA + 476 EF-Tu.GTP.pro1-tRNA + 85 EF-Tu.GTP.pro2-tRNA + 34 EF-Tu.GTP.proL-tRNA + 34 EF-Tu.GTP.proM-tRNA + 68 EF-Tu.GTP.ser1-tRNA + 102 EF-Tu.GTP.ser2-tRNA + 68 EF-Tu.GTP.ser3-tRNA + 17 EF-Tu.GTP.serT-tRNA + 170 EF-Tu.GTP.serV-tRNA + 459 EF-Tu.GTP.thr1-tRNA + 102 EF-Tu.GTP.thr2-tRNA + 51 EF-Tu.GTP.thr3-tRNA + 17 EF-Tu.GTP.thrU-tRNA + 204 EF-Tu.GTP.trpT-tRNA + 340 EF-Tu.GTP.tyr1-tRNA + 340 EF-Tu.GTP.val1-tRNA + 68 EF-Tu.GTP.val2-tRNA + 238 EF-Tu.GTP.val3-tRNA + 50915 mg2 + rib_ini_b2286_17 -> rib_70_elo1_b2286_17_cplx. tl_elo_b2286_17_rib1, no gene assigned.
- 10166 H2O + rib_70_elo1_b2286_17_cplx -> 10166 EF-G.GDP + 10166 EF-Tu.GDP + 493 ala1_tRNA + 170 ala2_tRNA + 714 arg1_tRNA + 340 asn1_tRNA + 646 asp1_tRNA + 68 cysT_tRNA + 17 fmet_tRNA + 187 gln1_tRNA + 136 gln2_tRNA + 680 glu1_tRNA + 578 gly1_tRNA + 136 glyU_tRNA + 20332 H+ + 323 hisR_tRNA + 544 ile1_tRNA + 680 leu1_tRNA + 34 leu2_tRNA + 170 leuU_tRNA + 85 leuZ_tRNA + 408 lys1_tRNA + 357 met1_tRNA + 50915 mg2 + 544 phe1_tRNA + 20332 Phosphate + 476 pro1_tRNA + 85 pro2_tRNA + 34 proL_tRNA + 34 proM_tRNA + rib_70_elo2_b2286_17_cplx + 68 ser1_tRNA + 102 ser2_tRNA + 68 ser3_tRNA + 17 serT_tRNA + 170 serV_tRNA + 459 thr1_tRNA + 102 thr2_tRNA + 51 thr3_tRNA + 17 thrU_tRNA + 204 trpT_tRNA + 340 tyr1_tRNA + 340 val1_tRNA + 68 val2_tRNA + 238 val3_tRNA. tl_elo_b2286_17_rib2, no gene assigned.
- 599 EF-G.GTP + 29 EF-Tu.GTP.ala1-tRNA + 10 EF-Tu.GTP.ala2-tRNA + 43 EF-Tu.GTP.arg1-tRNA + 20 EF-Tu.GTP.asn1-tRNA + 38 EF-Tu.GTP.asp1-tRNA + 4 EF-Tu.GTP.cysT-tRNA + 11 EF-Tu.GTP.gln1-tRNA + 8 EF-Tu.GTP.gln2-tRNA + 40 EF-Tu.GTP.glu1-tRNA + 34 EF-Tu.GTP.gly1-tRNA + 8 EF-Tu.GTP.glyU-tRNA + 19 EF-Tu.GTP.hisR-tRNA + 32 EF-Tu.GTP.ile1-tRNA + 40 EF-Tu.GTP.leu1-tRNA + 2 EF-Tu.GTP.leu2-tRNA + 10 EF-Tu.GTP.leuU-tRNA + 5 EF-Tu.GTP.leuZ-tRNA + 24 EF-Tu.GTP.lys1-tRNA + 21 EF-Tu.GTP.met1-tRNA + 32 EF-Tu.GTP.phe1-tRNA + 28 EF-Tu.GTP.pro1-tRNA + 5 EF-Tu.GTP.pro2-tRNA + 2 EF-Tu.GTP.proL-tRNA + 2 EF-Tu.GTP.proM-tRNA + 4 EF-Tu.GTP.ser1-tRNA + 6 EF-Tu.GTP.ser2-tRNA + 4 EF-Tu.GTP.ser3-tRNA + EF-Tu.GTP.serT-tRNA + 10 EF-Tu.GTP.serV-tRNA + 27 EF-Tu.GTP.thr1-tRNA + 6 EF-Tu.GTP.thr2-tRNA + 3 EF-Tu.GTP.thr3-tRNA + EF-Tu.GTP.thrU-tRNA + 12 EF-Tu.GTP.trpT-tRNA + 20 EF-Tu.GTP.tyr1-tRNA + 20 EF-Tu.GTP.val1-tRNA + 4 EF-Tu.GTP.val2-tRNA + 14 EF-Tu.GTP.val3-tRNA + 2995 mg2 + rib_ini_b2286_1 -> rib_70_elo1_b2286_1_cplx. tl_elo_b2286_1_rib1, no gene assigned.
- 598 H2O + rib_70_elo1_b2286_1_cplx -> 598 EF-G.GDP + 598 EF-Tu.GDP + 29 ala1_tRNA + 10 ala2_tRNA + 42 arg1_tRNA + 20 asn1_tRNA + 38 asp1_tRNA + 4 cysT_tRNA + fmet_tRNA + 11 gln1_tRNA + 8 gln2_tRNA + 40 glu1_tRNA + 34 gly1_tRNA + 8 glyU_tRNA + 1196 H+ + 19 hisR_tRNA + 32 ile1_tRNA + 40 leu1_tRNA + 2 leu2_tRNA + 10 leuU_tRNA + 5 leuZ_tRNA + 24 lys1_tRNA + 21 met1_tRNA + 2995 mg2 + 32 phe1_tRNA + 1196 Phosphate + 28 pro1_tRNA + 5 pro2_tRNA + 2 proL_tRNA + 2 proM_tRNA + rib_70_elo2_b2286_1_cplx + 4 ser1_tRNA + 6 ser2_tRNA + 4 ser3_tRNA + serT_tRNA + 10 serV_tRNA + 27 thr1_tRNA + 6 thr2_tRNA + 3 thr3_tRNA + thrU_tRNA + 12 trpT_tRNA + 20 tyr1_tRNA + 20 val1_tRNA + 4 val2_tRNA + 14 val3_tRNA. tl_elo_b2286_1_rib2, no gene assigned.
- 20965 EF-G.GTP + 1015 EF-Tu.GTP.ala1-tRNA + 350 EF-Tu.GTP.ala2-tRNA + 1505 EF-Tu.GTP.arg1-tRNA + 700 EF-Tu.GTP.asn1-tRNA + 1330 EF-Tu.GTP.asp1-tRNA + 140 EF-Tu.GTP.cysT-tRNA + 385 EF-Tu.GTP.gln1-tRNA + 280 EF-Tu.GTP.gln2-tRNA + 1400 EF-Tu.GTP.glu1-tRNA + 1190 EF-Tu.GTP.gly1-tRNA + 280 EF-Tu.GTP.glyU-tRNA + 665 EF-Tu.GTP.hisR-tRNA + 1120 EF-Tu.GTP.ile1-tRNA + 1400 EF-Tu.GTP.leu1-tRNA + 70 EF-Tu.GTP.leu2-tRNA + 350 EF-Tu.GTP.leuU-tRNA + 175 EF-Tu.GTP.leuZ-tRNA + 840 EF-Tu.GTP.lys1-tRNA + 735 EF-Tu.GTP.met1-tRNA + 1120 EF-Tu.GTP.phe1-tRNA + 980 EF-Tu.GTP.pro1-tRNA + 175 EF-Tu.GTP.pro2-tRNA + 70 EF-Tu.GTP.proL-tRNA + 70 EF-Tu.GTP.proM-tRNA + 140 EF-Tu.GTP.ser1-tRNA + 210 EF-Tu.GTP.ser2-tRNA + 140 EF-Tu.GTP.ser3-tRNA + 35 EF-Tu.GTP.serT-tRNA + 350 EF-Tu.GTP.serV-tRNA + 945 EF-Tu.GTP.thr1-tRNA + 210 EF-Tu.GTP.thr2-tRNA + 105 EF-Tu.GTP.thr3-tRNA + 35 EF-Tu.GTP.thrU-tRNA + 420 EF-Tu.GTP.trpT-tRNA + 700 EF-Tu.GTP.tyr1-tRNA + 700 EF-Tu.GTP.val1-tRNA + 140 EF-Tu.GTP.val2-tRNA + 490 EF-Tu.GTP.val3-tRNA + 104825 mg2 + rib_ini_b2286_35 -> rib_70_elo1_b2286_35_cplx. tl_elo_b2286_35_rib1, no gene assigned.
- 20930 H2O + rib_70_elo1_b2286_35_cplx -> 20930 EF-G.GDP + 20930 EF-Tu.GDP + 1015 ala1_tRNA + 350 ala2_tRNA + 1470 arg1_tRNA + 700 asn1_tRNA + 1330 asp1_tRNA + 140 cysT_tRNA + 35 fmet_tRNA + 385 gln1_tRNA + 280 gln2_tRNA + 1400 glu1_tRNA + 1190 gly1_tRNA + 280 glyU_tRNA + 41860 H+ + 665 hisR_tRNA + 1120 ile1_tRNA + 1400 leu1_tRNA + 70 leu2_tRNA + 350 leuU_tRNA + 175 leuZ_tRNA + 840 lys1_tRNA + 735 met1_tRNA + 104825 mg2 + 1120 phe1_tRNA + 41860 Phosphate + 980 pro1_tRNA + 175 pro2_tRNA + 70 proL_tRNA + 70 proM_tRNA + rib_70_elo2_b2286_35_cplx + 140 ser1_tRNA + 210 ser2_tRNA + 140 ser3_tRNA + 35 serT_tRNA + 350 serV_tRNA + 945 thr1_tRNA + 210 thr2_tRNA + 105 thr3_tRNA + 35 thrU_tRNA + 420 trpT_tRNA + 700 tyr1_tRNA + 700 val1_tRNA + 140 val2_tRNA + 490 val3_tRNA. tl_elo_b2286_35_rib2, no gene assigned.
- 2628 EF-G.GTP + 108 EF-Tu.GTP.ala1-tRNA + 48 EF-Tu.GTP.ala2-tRNA + 192 EF-Tu.GTP.arg1-tRNA + 132 EF-Tu.GTP.asn1-tRNA + 156 EF-Tu.GTP.asp1-tRNA + 60 EF-Tu.GTP.cysT-tRNA + 96 EF-Tu.GTP.gln1-tRNA + 36 EF-Tu.GTP.gln2-tRNA + 168 EF-Tu.GTP.glu1-tRNA + 168 EF-Tu.GTP.gly1-tRNA + 12 EF-Tu.GTP.glyT-tRNA + 12 EF-Tu.GTP.hisR-tRNA + 120 EF-Tu.GTP.ile1-tRNA + 12 EF-Tu.GTP.ile2-tRNA + 96 EF-Tu.GTP.leu1-tRNA + 24 EF-Tu.GTP.leu2-tRNA + 48 EF-Tu.GTP.leuU-tRNA + 108 EF-Tu.GTP.lys1-tRNA + 132 EF-Tu.GTP.met1-tRNA + 72 EF-Tu.GTP.phe1-tRNA + 96 EF-Tu.GTP.pro1-tRNA + 36 EF-Tu.GTP.pro2-tRNA + 24 EF-Tu.GTP.proL-tRNA + 12 EF-Tu.GTP.proM-tRNA + 36 EF-Tu.GTP.ser1-tRNA + 24 EF-Tu.GTP.ser2-tRNA + 24 EF-Tu.GTP.ser3-tRNA + 36 EF-Tu.GTP.serT-tRNA + 60 EF-Tu.GTP.thr1-tRNA + 24 EF-Tu.GTP.thr2-tRNA + 12 EF-Tu.GTP.thr3-tRNA + 12 EF-Tu.GTP.thrU-tRNA + 48 EF-Tu.GTP.trpT-tRNA + 120 EF-Tu.GTP.tyr1-tRNA + 132 EF-Tu.GTP.val1-tRNA + 12 EF-Tu.GTP.val2-tRNA + 120 EF-Tu.GTP.val3-tRNA + 13140 mg2 + rib_ini_b2287_12 -> rib_70_elo1_b2287_12_cplx. tl_elo_b2287_12_rib1, no gene assigned.
- 2616 H2O + rib_70_elo1_b2287_12_cplx -> 2616 EF-G.GDP + 2616 EF-Tu.GDP + 108 ala1_tRNA + 48 ala2_tRNA + 192 arg1_tRNA + 132 asn1_tRNA + 156 asp1_tRNA + 60 cysT_tRNA + 12 fmet_tRNA + 96 gln1_tRNA + 36 gln2_tRNA + 168 glu1_tRNA + 168 gly1_tRNA + 12 glyT_tRNA + 5232 H+ + 12 hisR_tRNA + 108 ile1_tRNA + 12 ile2_tRNA + 96 leu1_tRNA + 24 leu2_tRNA + 48 leuU_tRNA + 108 lys1_tRNA + 132 met1_tRNA + 13140 mg2 + 72 phe1_tRNA + 5232 Phosphate + 96 pro1_tRNA + 36 pro2_tRNA + 24 proL_tRNA + 12 proM_tRNA + rib_70_elo2_b2287_12_cplx + 36 ser1_tRNA + 24 ser2_tRNA + 24 ser3_tRNA + 36 serT_tRNA + 60 thr1_tRNA + 24 thr2_tRNA + 12 thr3_tRNA + 12 thrU_tRNA + 48 trpT_tRNA + 120 tyr1_tRNA + 132 val1_tRNA + 12 val2_tRNA + 120 val3_tRNA. tl_elo_b2287_12_rib2, no gene assigned.
- 219 EF-G.GTP + 9 EF-Tu.GTP.ala1-tRNA + 4 EF-Tu.GTP.ala2-tRNA + 16 EF-Tu.GTP.arg1-tRNA + 11 EF-Tu.GTP.asn1-tRNA + 13 EF-Tu.GTP.asp1-tRNA + 5 EF-Tu.GTP.cysT-tRNA + 8 EF-Tu.GTP.gln1-tRNA + 3 EF-Tu.GTP.gln2-tRNA + 14 EF-Tu.GTP.glu1-tRNA + 14 EF-Tu.GTP.gly1-tRNA + EF-Tu.GTP.glyT-tRNA + EF-Tu.GTP.hisR-tRNA + 10 EF-Tu.GTP.ile1-tRNA + EF-Tu.GTP.ile2-tRNA + 8 EF-Tu.GTP.leu1-tRNA + 2 EF-Tu.GTP.leu2-tRNA + 4 EF-Tu.GTP.leuU-tRNA + 9 EF-Tu.GTP.lys1-tRNA + 11 EF-Tu.GTP.met1-tRNA + 6 EF-Tu.GTP.phe1-tRNA + 8 EF-Tu.GTP.pro1-tRNA + 3 EF-Tu.GTP.pro2-tRNA + 2 EF-Tu.GTP.proL-tRNA + EF-Tu.GTP.proM-tRNA + 3 EF-Tu.GTP.ser1-tRNA + 2 EF-Tu.GTP.ser2-tRNA + 2 EF-Tu.GTP.ser3-tRNA + 3 EF-Tu.GTP.serT-tRNA + 5 EF-Tu.GTP.thr1-tRNA + 2 EF-Tu.GTP.thr2-tRNA + EF-Tu.GTP.thr3-tRNA + EF-Tu.GTP.thrU-tRNA + 4 EF-Tu.GTP.trpT-tRNA + 10 EF-Tu.GTP.tyr1-tRNA + 11 EF-Tu.GTP.val1-tRNA + EF-Tu.GTP.val2-tRNA + 10 EF-Tu.GTP.val3-tRNA + 1095 mg2 + rib_ini_b2287_1 -> rib_70_elo1_b2287_1_cplx. tl_elo_b2287_1_rib1, no gene assigned.
- 218 H2O + rib_70_elo1_b2287_1_cplx -> 218 EF-G.GDP + 218 EF-Tu.GDP + 9 ala1_tRNA + 4 ala2_tRNA + 16 arg1_tRNA + 11 asn1_tRNA + 13 asp1_tRNA + 5 cysT_tRNA + fmet_tRNA + 8 gln1_tRNA + 3 gln2_tRNA + 14 glu1_tRNA + 14 gly1_tRNA + glyT_tRNA + 436 H+ + hisR_tRNA + 9 ile1_tRNA + ile2_tRNA + 8 leu1_tRNA + 2 leu2_tRNA + 4 leuU_tRNA + 9 lys1_tRNA + 11 met1_tRNA + 1095 mg2 + 6 phe1_tRNA + 436 Phosphate + 8 pro1_tRNA + 3 pro2_tRNA + 2 proL_tRNA + proM_tRNA + rib_70_elo2_b2287_1_cplx + 3 ser1_tRNA + 2 ser2_tRNA + 2 ser3_tRNA + 3 serT_tRNA + 5 thr1_tRNA + 2 thr2_tRNA + thr3_tRNA + thrU_tRNA + 4 trpT_tRNA + 10 tyr1_tRNA + 11 val1_tRNA + val2_tRNA + 10 val3_tRNA. tl_elo_b2287_1_rib2, no gene assigned.
- 1314 EF-G.GTP + 54 EF-Tu.GTP.ala1-tRNA + 24 EF-Tu.GTP.ala2-tRNA + 96 EF-Tu.GTP.arg1-tRNA + 66 EF-Tu.GTP.asn1-tRNA + 78 EF-Tu.GTP.asp1-tRNA + 30 EF-Tu.GTP.cysT-tRNA + 48 EF-Tu.GTP.gln1-tRNA + 18 EF-Tu.GTP.gln2-tRNA + 84 EF-Tu.GTP.glu1-tRNA + 84 EF-Tu.GTP.gly1-tRNA + 6 EF-Tu.GTP.glyT-tRNA + 6 EF-Tu.GTP.hisR-tRNA + 60 EF-Tu.GTP.ile1-tRNA + 6 EF-Tu.GTP.ile2-tRNA + 48 EF-Tu.GTP.leu1-tRNA + 12 EF-Tu.GTP.leu2-tRNA + 24 EF-Tu.GTP.leuU-tRNA + 54 EF-Tu.GTP.lys1-tRNA + 66 EF-Tu.GTP.met1-tRNA + 36 EF-Tu.GTP.phe1-tRNA + 48 EF-Tu.GTP.pro1-tRNA + 18 EF-Tu.GTP.pro2-tRNA + 12 EF-Tu.GTP.proL-tRNA + 6 EF-Tu.GTP.proM-tRNA + 18 EF-Tu.GTP.ser1-tRNA + 12 EF-Tu.GTP.ser2-tRNA + 12 EF-Tu.GTP.ser3-tRNA + 18 EF-Tu.GTP.serT-tRNA + 30 EF-Tu.GTP.thr1-tRNA + 12 EF-Tu.GTP.thr2-tRNA + 6 EF-Tu.GTP.thr3-tRNA + 6 EF-Tu.GTP.thrU-tRNA + 24 EF-Tu.GTP.trpT-tRNA + 60 EF-Tu.GTP.tyr1-tRNA + 66 EF-Tu.GTP.val1-tRNA + 6 EF-Tu.GTP.val2-tRNA + 60 EF-Tu.GTP.val3-tRNA + 6570 mg2 + rib_ini_b2287_6 -> rib_70_elo1_b2287_6_cplx. tl_elo_b2287_6_rib1, no gene assigned.
- 1308 H2O + rib_70_elo1_b2287_6_cplx -> 1308 EF-G.GDP + 1308 EF-Tu.GDP + 54 ala1_tRNA + 24 ala2_tRNA + 96 arg1_tRNA + 66 asn1_tRNA + 78 asp1_tRNA + 30 cysT_tRNA + 6 fmet_tRNA + 48 gln1_tRNA + 18 gln2_tRNA + 84 glu1_tRNA + 84 gly1_tRNA + 6 glyT_tRNA + 2616 H+ + 6 hisR_tRNA + 54 ile1_tRNA + 6 ile2_tRNA + 48 leu1_tRNA + 12 leu2_tRNA + 24 leuU_tRNA + 54 lys1_tRNA + 66 met1_tRNA + 6570 mg2 + 36 phe1_tRNA + 2616 Phosphate + 48 pro1_tRNA + 18 pro2_tRNA + 12 proL_tRNA + 6 proM_tRNA + rib_70_elo2_b2287_6_cplx + 18 ser1_tRNA + 12 ser2_tRNA + 12 ser3_tRNA + 18 serT_tRNA + 30 thr1_tRNA + 12 thr2_tRNA + 6 thr3_tRNA + 6 thrU_tRNA + 24 trpT_tRNA + 60 tyr1_tRNA + 66 val1_tRNA + 6 val2_tRNA + 60 val3_tRNA. tl_elo_b2287_6_rib2, no gene assigned.
- 146 EF-G.GTP + 13 EF-Tu.GTP.ala1-tRNA + 4 EF-Tu.GTP.ala2-tRNA + 12 EF-Tu.GTP.arg1-tRNA + EF-Tu.GTP.argW-tRNA + 4 EF-Tu.GTP.asn1-tRNA + 3 EF-Tu.GTP.asp1-tRNA + 2 EF-Tu.GTP.cysT-tRNA + EF-Tu.GTP.gln2-tRNA + 7 EF-Tu.GTP.glu1-tRNA + 11 EF-Tu.GTP.gly1-tRNA + 2 EF-Tu.GTP.hisR-tRNA + 11 EF-Tu.GTP.ile1-tRNA + 11 EF-Tu.GTP.leu1-tRNA + EF-Tu.GTP.leuU-tRNA + 3 EF-Tu.GTP.leuZ-tRNA + 2 EF-Tu.GTP.lys1-tRNA + 4 EF-Tu.GTP.met1-tRNA + 12 EF-Tu.GTP.phe1-tRNA + 2 EF-Tu.GTP.pro1-tRNA + EF-Tu.GTP.proL-tRNA + 4 EF-Tu.GTP.ser1-tRNA + EF-Tu.GTP.ser2-tRNA + 2 EF-Tu.GTP.ser3-tRNA + 3 EF-Tu.GTP.serT-tRNA + 3 EF-Tu.GTP.serV-tRNA + EF-Tu.GTP.thr1-tRNA + EF-Tu.GTP.thr2-tRNA + 2 EF-Tu.GTP.thr3-tRNA + EF-Tu.GTP.thrU-tRNA + 5 EF-Tu.GTP.trpT-tRNA + 3 EF-Tu.GTP.tyr1-tRNA + 7 EF-Tu.GTP.val1-tRNA + 2 EF-Tu.GTP.val2-tRNA + 4 EF-Tu.GTP.val3-tRNA + 730 mg2 + rib_ini_b2288_1 -> rib_70_elo1_b2288_1_cplx. tl_elo_b2288_1_rib1, no gene assigned.
- 145 H2O + rib_70_elo1_b2288_1_cplx -> 145 EF-G.GDP + 145 EF-Tu.GDP + 13 ala1_tRNA + 4 ala2_tRNA + 11 arg1_tRNA + argW_tRNA + 4 asn1_tRNA + 3 asp1_tRNA + 2 cysT_tRNA + fmet_tRNA + gln2_tRNA + 7 glu1_tRNA + 11 gly1_tRNA + 290 H+ + 2 hisR_tRNA + 11 ile1_tRNA + 11 leu1_tRNA + leuU_tRNA + 3 leuZ_tRNA + 2 lys1_tRNA + 4 met1_tRNA + 730 mg2 + 12 phe1_tRNA + 290 Phosphate + 2 pro1_tRNA + proL_tRNA + rib_70_elo2_b2288_1_cplx + 4 ser1_tRNA + ser2_tRNA + 2 ser3_tRNA + 3 serT_tRNA + 3 serV_tRNA + thr1_tRNA + thr2_tRNA + 2 thr3_tRNA + thrU_tRNA + 5 trpT_tRNA + 3 tyr1_tRNA + 7 val1_tRNA + 2 val2_tRNA + 4 val3_tRNA. tl_elo_b2288_1_rib2, no gene assigned.
- 584 EF-G.GTP + 52 EF-Tu.GTP.ala1-tRNA + 16 EF-Tu.GTP.ala2-tRNA + 48 EF-Tu.GTP.arg1-tRNA + 4 EF-Tu.GTP.argW-tRNA + 16 EF-Tu.GTP.asn1-tRNA + 12 EF-Tu.GTP.asp1-tRNA + 8 EF-Tu.GTP.cysT-tRNA + 4 EF-Tu.GTP.gln2-tRNA + 28 EF-Tu.GTP.glu1-tRNA + 44 EF-Tu.GTP.gly1-tRNA + 8 EF-Tu.GTP.hisR-tRNA + 44 EF-Tu.GTP.ile1-tRNA + 44 EF-Tu.GTP.leu1-tRNA + 4 EF-Tu.GTP.leuU-tRNA + 12 EF-Tu.GTP.leuZ-tRNA + 8 EF-Tu.GTP.lys1-tRNA + 16 EF-Tu.GTP.met1-tRNA + 48 EF-Tu.GTP.phe1-tRNA + 8 EF-Tu.GTP.pro1-tRNA + 4 EF-Tu.GTP.proL-tRNA + 16 EF-Tu.GTP.ser1-tRNA + 4 EF-Tu.GTP.ser2-tRNA + 8 EF-Tu.GTP.ser3-tRNA + 12 EF-Tu.GTP.serT-tRNA + 12 EF-Tu.GTP.serV-tRNA + 4 EF-Tu.GTP.thr1-tRNA + 4 EF-Tu.GTP.thr2-tRNA + 8 EF-Tu.GTP.thr3-tRNA + 4 EF-Tu.GTP.thrU-tRNA + 20 EF-Tu.GTP.trpT-tRNA + 12 EF-Tu.GTP.tyr1-tRNA + 28 EF-Tu.GTP.val1-tRNA + 8 EF-Tu.GTP.val2-tRNA + 16 EF-Tu.GTP.val3-tRNA + 2920 mg2 + rib_ini_b2288_4 -> rib_70_elo1_b2288_4_cplx. tl_elo_b2288_4_rib1, no gene assigned.
- 580 H2O + rib_70_elo1_b2288_4_cplx -> 580 EF-G.GDP + 580 EF-Tu.GDP + 52 ala1_tRNA + 16 ala2_tRNA + 44 arg1_tRNA + 4 argW_tRNA + 16 asn1_tRNA + 12 asp1_tRNA + 8 cysT_tRNA + 4 fmet_tRNA + 4 gln2_tRNA + 28 glu1_tRNA + 44 gly1_tRNA + 1160 H+ + 8 hisR_tRNA + 44 ile1_tRNA + 44 leu1_tRNA + 4 leuU_tRNA + 12 leuZ_tRNA + 8 lys1_tRNA + 16 met1_tRNA + 2920 mg2 + 48 phe1_tRNA + 1160 Phosphate + 8 pro1_tRNA + 4 proL_tRNA + rib_70_elo2_b2288_4_cplx + 16 ser1_tRNA + 4 ser2_tRNA + 8 ser3_tRNA + 12 serT_tRNA + 12 serV_tRNA + 4 thr1_tRNA + 4 thr2_tRNA + 8 thr3_tRNA + 4 thrU_tRNA + 20 trpT_tRNA + 12 tyr1_tRNA + 28 val1_tRNA + 8 val2_tRNA + 16 val3_tRNA. tl_elo_b2288_4_rib2, no gene assigned.
- 1168 EF-G.GTP + 104 EF-Tu.GTP.ala1-tRNA + 32 EF-Tu.GTP.ala2-tRNA + 96 EF-Tu.GTP.arg1-tRNA + 8 EF-Tu.GTP.argW-tRNA + 32 EF-Tu.GTP.asn1-tRNA + 24 EF-Tu.GTP.asp1-tRNA + 16 EF-Tu.GTP.cysT-tRNA + 8 EF-Tu.GTP.gln2-tRNA + 56 EF-Tu.GTP.glu1-tRNA + 88 EF-Tu.GTP.gly1-tRNA + 16 EF-Tu.GTP.hisR-tRNA + 88 EF-Tu.GTP.ile1-tRNA + 88 EF-Tu.GTP.leu1-tRNA + 8 EF-Tu.GTP.leuU-tRNA + 24 EF-Tu.GTP.leuZ-tRNA + 16 EF-Tu.GTP.lys1-tRNA + 32 EF-Tu.GTP.met1-tRNA + 96 EF-Tu.GTP.phe1-tRNA + 16 EF-Tu.GTP.pro1-tRNA + 8 EF-Tu.GTP.proL-tRNA + 32 EF-Tu.GTP.ser1-tRNA + 8 EF-Tu.GTP.ser2-tRNA + 16 EF-Tu.GTP.ser3-tRNA + 24 EF-Tu.GTP.serT-tRNA + 24 EF-Tu.GTP.serV-tRNA + 8 EF-Tu.GTP.thr1-tRNA + 8 EF-Tu.GTP.thr2-tRNA + 16 EF-Tu.GTP.thr3-tRNA + 8 EF-Tu.GTP.thrU-tRNA + 40 EF-Tu.GTP.trpT-tRNA + 24 EF-Tu.GTP.tyr1-tRNA + 56 EF-Tu.GTP.val1-tRNA + 16 EF-Tu.GTP.val2-tRNA + 32 EF-Tu.GTP.val3-tRNA + 5840 mg2 + rib_ini_b2288_8 -> rib_70_elo1_b2288_8_cplx. tl_elo_b2288_8_rib1, no gene assigned.
- 1160 H2O + rib_70_elo1_b2288_8_cplx -> 1160 EF-G.GDP + 1160 EF-Tu.GDP + 104 ala1_tRNA + 32 ala2_tRNA + 88 arg1_tRNA + 8 argW_tRNA + 32 asn1_tRNA + 24 asp1_tRNA + 16 cysT_tRNA + 8 fmet_tRNA + 8 gln2_tRNA + 56 glu1_tRNA + 88 gly1_tRNA + 2320 H+ + 16 hisR_tRNA + 88 ile1_tRNA + 88 leu1_tRNA + 8 leuU_tRNA + 24 leuZ_tRNA + 16 lys1_tRNA + 32 met1_tRNA + 5840 mg2 + 96 phe1_tRNA + 2320 Phosphate + 16 pro1_tRNA + 8 proL_tRNA + rib_70_elo2_b2288_8_cplx + 32 ser1_tRNA + 8 ser2_tRNA + 16 ser3_tRNA + 24 serT_tRNA + 24 serV_tRNA + 8 thr1_tRNA + 8 thr2_tRNA + 16 thr3_tRNA + 8 thrU_tRNA + 40 trpT_tRNA + 24 tyr1_tRNA + 56 val1_tRNA + 16 val2_tRNA + 32 val3_tRNA. tl_elo_b2288_8_rib2, no gene assigned.
- 2178 EF-G.GTP + 198 EF-Tu.GTP.ala1-tRNA + 55 EF-Tu.GTP.ala2-tRNA + 88 EF-Tu.GTP.arg1-tRNA + 22 EF-Tu.GTP.argX-tRNA + 99 EF-Tu.GTP.asn1-tRNA + 110 EF-Tu.GTP.asp1-tRNA + 22 EF-Tu.GTP.cysT-tRNA + 77 EF-Tu.GTP.gln1-tRNA + 22 EF-Tu.GTP.gln2-tRNA + 209 EF-Tu.GTP.glu1-tRNA + 33 EF-Tu.GTP.gly1-tRNA + 11 EF-Tu.GTP.glyT-tRNA + 77 EF-Tu.GTP.hisR-tRNA + 99 EF-Tu.GTP.ile1-tRNA + 11 EF-Tu.GTP.ile2-tRNA + 132 EF-Tu.GTP.leu1-tRNA + 22 EF-Tu.GTP.leu2-tRNA + 99 EF-Tu.GTP.leuU-tRNA + 22 EF-Tu.GTP.leuZ-tRNA + 132 EF-Tu.GTP.lys1-tRNA + 66 EF-Tu.GTP.met1-tRNA + 99 EF-Tu.GTP.phe1-tRNA + 55 EF-Tu.GTP.pro1-tRNA + 11 EF-Tu.GTP.pro2-tRNA + 11 EF-Tu.GTP.proL-tRNA + 22 EF-Tu.GTP.ser1-tRNA + 33 EF-Tu.GTP.ser3-tRNA + 22 EF-Tu.GTP.serT-tRNA + 66 EF-Tu.GTP.serV-tRNA + 11 EF-Tu.GTP.thr1-tRNA + 11 EF-Tu.GTP.thr2-tRNA + 33 EF-Tu.GTP.thr3-tRNA + 11 EF-Tu.GTP.trpT-tRNA + 66 EF-Tu.GTP.tyr1-tRNA + 66 EF-Tu.GTP.val1-tRNA + 33 EF-Tu.GTP.val2-tRNA + 22 EF-Tu.GTP.val3-tRNA + 10890 mg2 + rib_ini_b2291_11 -> rib_70_elo1_b2291_11_cplx. tl_elo_b2291_11_rib1, no gene assigned.
- 2167 H2O + rib_70_elo1_b2291_11_cplx -> 2167 EF-G.GDP + 2167 EF-Tu.GDP + 198 ala1_tRNA + 55 ala2_tRNA + 88 arg1_tRNA + 22 argX_tRNA + 99 asn1_tRNA + 110 asp1_tRNA + 22 cysT_tRNA + 11 fmet_tRNA + 77 gln1_tRNA + 22 gln2_tRNA + 209 glu1_tRNA + 33 gly1_tRNA + 11 glyT_tRNA + 4334 H+ + 77 hisR_tRNA + 99 ile1_tRNA + 11 ile2_tRNA + 121 leu1_tRNA + 22 leu2_tRNA + 99 leuU_tRNA + 22 leuZ_tRNA + 132 lys1_tRNA + 66 met1_tRNA + 10890 mg2 + 99 phe1_tRNA + 4334 Phosphate + 55 pro1_tRNA + 11 pro2_tRNA + 11 proL_tRNA + rib_70_elo2_b2291_11_cplx + 22 ser1_tRNA + 33 ser3_tRNA + 22 serT_tRNA + 66 serV_tRNA + 11 thr1_tRNA + 11 thr2_tRNA + 33 thr3_tRNA + 11 trpT_tRNA + 66 tyr1_tRNA + 66 val1_tRNA + 33 val2_tRNA + 22 val3_tRNA. tl_elo_b2291_11_rib2, no gene assigned.
- 198 EF-G.GTP + 18 EF-Tu.GTP.ala1-tRNA + 5 EF-Tu.GTP.ala2-tRNA + 8 EF-Tu.GTP.arg1-tRNA + 2 EF-Tu.GTP.argX-tRNA + 9 EF-Tu.GTP.asn1-tRNA + 10 EF-Tu.GTP.asp1-tRNA + 2 EF-Tu.GTP.cysT-tRNA + 7 EF-Tu.GTP.gln1-tRNA + 2 EF-Tu.GTP.gln2-tRNA + 19 EF-Tu.GTP.glu1-tRNA + 3 EF-Tu.GTP.gly1-tRNA + EF-Tu.GTP.glyT-tRNA + 7 EF-Tu.GTP.hisR-tRNA + 9 EF-Tu.GTP.ile1-tRNA + EF-Tu.GTP.ile2-tRNA + 12 EF-Tu.GTP.leu1-tRNA + 2 EF-Tu.GTP.leu2-tRNA + 9 EF-Tu.GTP.leuU-tRNA + 2 EF-Tu.GTP.leuZ-tRNA + 12 EF-Tu.GTP.lys1-tRNA + 6 EF-Tu.GTP.met1-tRNA + 9 EF-Tu.GTP.phe1-tRNA + 5 EF-Tu.GTP.pro1-tRNA + EF-Tu.GTP.pro2-tRNA + EF-Tu.GTP.proL-tRNA + 2 EF-Tu.GTP.ser1-tRNA + 3 EF-Tu.GTP.ser3-tRNA + 2 EF-Tu.GTP.serT-tRNA + 6 EF-Tu.GTP.serV-tRNA + EF-Tu.GTP.thr1-tRNA + EF-Tu.GTP.thr2-tRNA + 3 EF-Tu.GTP.thr3-tRNA + EF-Tu.GTP.trpT-tRNA + 6 EF-Tu.GTP.tyr1-tRNA + 6 EF-Tu.GTP.val1-tRNA + 3 EF-Tu.GTP.val2-tRNA + 2 EF-Tu.GTP.val3-tRNA + 990 mg2 + rib_ini_b2291_1 -> rib_70_elo1_b2291_1_cplx. tl_elo_b2291_1_rib1, no gene assigned.
- 197 H2O + rib_70_elo1_b2291_1_cplx -> 197 EF-G.GDP + 197 EF-Tu.GDP + 18 ala1_tRNA + 5 ala2_tRNA + 8 arg1_tRNA + 2 argX_tRNA + 9 asn1_tRNA + 10 asp1_tRNA + 2 cysT_tRNA + fmet_tRNA + 7 gln1_tRNA + 2 gln2_tRNA + 19 glu1_tRNA + 3 gly1_tRNA + glyT_tRNA + 394 H+ + 7 hisR_tRNA + 9 ile1_tRNA + ile2_tRNA + 11 leu1_tRNA + 2 leu2_tRNA + 9 leuU_tRNA + 2 leuZ_tRNA + 12 lys1_tRNA + 6 met1_tRNA + 990 mg2 + 9 phe1_tRNA + 394 Phosphate + 5 pro1_tRNA + pro2_tRNA + proL_tRNA + rib_70_elo2_b2291_1_cplx + 2 ser1_tRNA + 3 ser3_tRNA + 2 serT_tRNA + 6 serV_tRNA + thr1_tRNA + thr2_tRNA + 3 thr3_tRNA + trpT_tRNA + 6 tyr1_tRNA + 6 val1_tRNA + 3 val2_tRNA + 2 val3_tRNA. tl_elo_b2291_1_rib2, no gene assigned.
- 990 EF-G.GTP + 90 EF-Tu.GTP.ala1-tRNA + 25 EF-Tu.GTP.ala2-tRNA + 40 EF-Tu.GTP.arg1-tRNA + 10 EF-Tu.GTP.argX-tRNA + 45 EF-Tu.GTP.asn1-tRNA + 50 EF-Tu.GTP.asp1-tRNA + 10 EF-Tu.GTP.cysT-tRNA + 35 EF-Tu.GTP.gln1-tRNA + 10 EF-Tu.GTP.gln2-tRNA + 95 EF-Tu.GTP.glu1-tRNA + 15 EF-Tu.GTP.gly1-tRNA + 5 EF-Tu.GTP.glyT-tRNA + 35 EF-Tu.GTP.hisR-tRNA + 45 EF-Tu.GTP.ile1-tRNA + 5 EF-Tu.GTP.ile2-tRNA + 60 EF-Tu.GTP.leu1-tRNA + 10 EF-Tu.GTP.leu2-tRNA + 45 EF-Tu.GTP.leuU-tRNA + 10 EF-Tu.GTP.leuZ-tRNA + 60 EF-Tu.GTP.lys1-tRNA + 30 EF-Tu.GTP.met1-tRNA + 45 EF-Tu.GTP.phe1-tRNA + 25 EF-Tu.GTP.pro1-tRNA + 5 EF-Tu.GTP.pro2-tRNA + 5 EF-Tu.GTP.proL-tRNA + 10 EF-Tu.GTP.ser1-tRNA + 15 EF-Tu.GTP.ser3-tRNA + 10 EF-Tu.GTP.serT-tRNA + 30 EF-Tu.GTP.serV-tRNA + 5 EF-Tu.GTP.thr1-tRNA + 5 EF-Tu.GTP.thr2-tRNA + 15 EF-Tu.GTP.thr3-tRNA + 5 EF-Tu.GTP.trpT-tRNA + 30 EF-Tu.GTP.tyr1-tRNA + 30 EF-Tu.GTP.val1-tRNA + 15 EF-Tu.GTP.val2-tRNA + 10 EF-Tu.GTP.val3-tRNA + 4950 mg2 + rib_ini_b2291_5 -> rib_70_elo1_b2291_5_cplx. tl_elo_b2291_5_rib1, no gene assigned.
- 985 H2O + rib_70_elo1_b2291_5_cplx -> 985 EF-G.GDP + 985 EF-Tu.GDP + 90 ala1_tRNA + 25 ala2_tRNA + 40 arg1_tRNA + 10 argX_tRNA + 45 asn1_tRNA + 50 asp1_tRNA + 10 cysT_tRNA + 5 fmet_tRNA + 35 gln1_tRNA + 10 gln2_tRNA + 95 glu1_tRNA + 15 gly1_tRNA + 5 glyT_tRNA + 1970 H+ + 35 hisR_tRNA + 45 ile1_tRNA + 5 ile2_tRNA + 55 leu1_tRNA + 10 leu2_tRNA + 45 leuU_tRNA + 10 leuZ_tRNA + 60 lys1_tRNA + 30 met1_tRNA + 4950 mg2 + 45 phe1_tRNA + 1970 Phosphate + 25 pro1_tRNA + 5 pro2_tRNA + 5 proL_tRNA + rib_70_elo2_b2291_5_cplx + 10 ser1_tRNA + 15 ser3_tRNA + 10 serT_tRNA + 30 serV_tRNA + 5 thr1_tRNA + 5 thr2_tRNA + 15 thr3_tRNA + 5 trpT_tRNA + 30 tyr1_tRNA + 30 val1_tRNA + 15 val2_tRNA + 10 val3_tRNA. tl_elo_b2291_5_rib2, no gene assigned.
- 4389 EF-G.GTP + 385 EF-Tu.GTP.ala1-tRNA + 77 EF-Tu.GTP.ala2-tRNA + 165 EF-Tu.GTP.arg1-tRNA + 198 EF-Tu.GTP.asn1-tRNA + 209 EF-Tu.GTP.asp1-tRNA + 66 EF-Tu.GTP.cysT-tRNA + 66 EF-Tu.GTP.gln1-tRNA + 22 EF-Tu.GTP.gln2-tRNA + 319 EF-Tu.GTP.glu1-tRNA + 396 EF-Tu.GTP.gly1-tRNA + 165 EF-Tu.GTP.hisR-tRNA + 275 EF-Tu.GTP.ile1-tRNA + 396 EF-Tu.GTP.leu1-tRNA + 33 EF-Tu.GTP.leuU-tRNA + 33 EF-Tu.GTP.leuZ-tRNA + 253 EF-Tu.GTP.lys1-tRNA + 99 EF-Tu.GTP.met1-tRNA + 143 EF-Tu.GTP.phe1-tRNA + 66 EF-Tu.GTP.pro1-tRNA + 22 EF-Tu.GTP.pro2-tRNA + 11 EF-Tu.GTP.proL-tRNA + 33 EF-Tu.GTP.proM-tRNA + 22 EF-Tu.GTP.ser1-tRNA + 143 EF-Tu.GTP.ser2-tRNA + 11 EF-Tu.GTP.ser3-tRNA + 11 EF-Tu.GTP.serT-tRNA + 88 EF-Tu.GTP.serV-tRNA + 154 EF-Tu.GTP.thr1-tRNA + 66 EF-Tu.GTP.thr2-tRNA + 11 EF-Tu.GTP.thr3-tRNA + 11 EF-Tu.GTP.trpT-tRNA + 143 EF-Tu.GTP.tyr1-tRNA + 132 EF-Tu.GTP.val1-tRNA + 11 EF-Tu.GTP.val2-tRNA + 154 EF-Tu.GTP.val3-tRNA + 21945 mg2 + rib_ini_b2296_11 -> rib_70_elo1_b2296_11_cplx. tl_elo_b2296_11_rib1, no gene assigned.
- 4378 H2O + rib_70_elo1_b2296_11_cplx -> 4378 EF-G.GDP + 4378 EF-Tu.GDP + 385 ala1_tRNA + 66 ala2_tRNA + 165 arg1_tRNA + 198 asn1_tRNA + 209 asp1_tRNA + 66 cysT_tRNA + 11 fmet_tRNA + 66 gln1_tRNA + 22 gln2_tRNA + 319 glu1_tRNA + 396 gly1_tRNA + 8756 H+ + 165 hisR_tRNA + 275 ile1_tRNA + 396 leu1_tRNA + 33 leuU_tRNA + 33 leuZ_tRNA + 253 lys1_tRNA + 99 met1_tRNA + 21945 mg2 + 143 phe1_tRNA + 8756 Phosphate + 66 pro1_tRNA + 22 pro2_tRNA + 11 proL_tRNA + 33 proM_tRNA + rib_70_elo2_b2296_11_cplx + 22 ser1_tRNA + 143 ser2_tRNA + 11 ser3_tRNA + 11 serT_tRNA + 88 serV_tRNA + 154 thr1_tRNA + 66 thr2_tRNA + 11 thr3_tRNA + 11 trpT_tRNA + 143 tyr1_tRNA + 132 val1_tRNA + 11 val2_tRNA + 154 val3_tRNA. tl_elo_b2296_11_rib2, no gene assigned.